One subsystem of Lactobacillus acidophilus NCFM (Tjmoutinho/Lactobacillus), a genome-scale metabolic model of Lactobacillus acidophilus NCFM: 6 reactions and 10 genes.
The model file names no subsystems; reactions are grouped by the subsystem or pathway that their identifiers have in BiGG, VMH, KEGG or MetaCyc, so a group may be only a fragment of its pathway.

- Pyruvate + D-methylmalonyl-CoA <=> Oxaloacetate + Propionyl-CoA in the cytosol. (S)-2-Methyl-3-oxopropanoyl-CoA:pyruvate carboxyltransferase (EC 2.1.3.1), encoded by 272621_._13_._peg_._1308.
- Pyruvate + Malonyl-CoA <=> Acetyl-CoA + Oxaloacetate in the cytosol. Malonyl-CoA:pyruvate carboxytransferase (EC 2.1.3.1), encoded by 272621_._13_._peg_._1308.
- Phosphate + Propionyl-CoA <=> CoA + Propionyl phosphate in the cytosol. propanoyl-CoA:phosphate propanoyltransferase (EC 2.3.1.-, 2.3.1.222, 2.3.1.8), encoded by 272621_._13_._peg_._674.
- ATP + Propionate <=> ADP + Propionyl phosphate in the cytosol. ATP:propanoate phosphotransferase (EC 2.7.2.1, 2.7.2.15), encoded by 272621_._13_._peg_._1415 or 272621_._13_._peg_._1780 or 272621_._13_._peg_._444 or 272621_._13_._peg_._705.
- NADP + CoA + 3-Oxopropanoate <=> NADPH + H+ + Malonyl-CoA in the cytosol. 3-oxopropanoate:NADP+ oxidoreductase (CoA-malonylating) (EC 1.2.1.-, 1.2.1.18, 1.2.1.75), encoded by 272621_._13_._peg_._819.
- NAD + 2-Hydroxybutyrate <=> NADH + H+ + 2-Oxobutyrate in the cytosol. 2-Hydroxybutyrate:NAD+ oxidoreductase (EC 1.1.1.27), encoded by 272621_._13_._peg_._1440 or 272621_._13_._peg_._256 or 272621_._13_._peg_._868.

Genes: 272621_._13_._peg_._1308, 272621_._13_._peg_._819, 272621_._13_._peg_._674, 272621_._13_._peg_._1415, 272621_._13_._peg_._1780, 272621_._13_._peg_._444, 272621_._13_._peg_._705, 272621_._13_._peg_._1440, 272621_._13_._peg_._256, 272621_._13_._peg_._868

Subsystem: Propanoate metabolism